Metabolism of xenobiotics by cytochrome P450 in Rickettsia prowazekii str. Breinl
Subsystem of 1290428.3 (emmamglass/PATHGENN), a genome-scale metabolic model of Rickettsia prowazekii str. Breinl. It holds 19 reactions and 1 gene.
The model file names no subsystems; reactions are grouped by the subsystem or pathway that their identifiers have in BiGG, VMH, KEGG or MetaCyc, so a group may be only a fragment of its pathway.
Identifiers like rpr:RP490 are KEGG genes, often of other species, which seem to stand in for this genome's matching genes.

- 2,3-Epoxyaflatoxin B1 + GSH <-> Aflatoxin B1exo-8,9-epoxide-GSH in the cytosol. glutathione-S-transferase (EC 2.5.1.18), encoded by rpr:RP490.
- 2,2-Dichlorooxirane + GSH <-> 2-(S-Glutathionyl)acetyl chloride + Cl- + H+ in the cytosol. 1,1-Dichloroethylene-Epoxide:Glutathione S-(Chloroepoxyethyl)Transferase [2-(S-Glutathionyl)Acetyl-Chloride-Forming] (EC 2.5.1.18), encoded by rpr:RP490.
- TCE + GSH <-> DCVG + H+ + Cl- in the cytosol. Trichloroethene:Glutathione S-(1,2-Dichlorovinyl)Transferase (EC 2.5.1.18), encoded by rpr:RP490.
- GSH + 2-(S-Glutathionyl)acetyl chloride <-> 2-(S-Glutathionyl)acetyl glutathione + H+ + Cl- in the cytosol. 2-(S-Glutathionyl)Acetyl-Chloride:Glutathione 2-(S-Glutathionyl)Acetyltransferase (EC 2.5.1.18), encoded by rpr:RP490.
- Chloroacetyl chloride + GSH <-> S-(2-Chloroacetyl)glutathione + H+ + Cl- in the cytosol. Chloroacetyl-Chloride:Glutathione S-Chloroacetyltransferase (EC 2.5.1.18), encoded by rpr:RP490.
- 1-Nitronaphthalene-5,6-oxide + GSH <-> 1-Nitro-5-hydroxy-6-glutathionyl-5,6-dihydronaphthalene in the cytosol. 1-Nitro-5-Hydroxy-6-Glutathionyl-5,6-Dihydronaphthalene Glutathione-Lyase (Epoxide-Forming) (EC 2.5.1.18), encoded by rpr:RP490.
- 1-Nitronaphthalene-7,8-oxide + GSH <-> 1-Nitro-7-hydroxy-8-glutathionyl-7,8-dihydronaphthalene in the cytosol. 1-Nitro-7-Hydroxy-8-Glutathionyl-7,8-Dihydronaphthalene Glutathione-Lyase (Epoxide-Forming) (EC 2.5.1.18), encoded by rpr:RP490.
- Bromobenzene-2,3-oxide + GSH <-> 2,3-Dihydro-2-S-glutathionyl-3-hydroxy bromobenzene in the cytosol. 2,3-Dihydro-2-S-Glutathionyl-3-Hydroxy Bromobenzene Glutathione-Lyase (Epoxide-Forming) (EC 2.5.1.18), encoded by rpr:RP490.
- Benzo[a]pyrene-cis-7,8-dihydrodiol + GSH <-> 7,8-Dihydro-7-hydroxy-8-S-glutathionyl-benzo[a]pyrene + H2O in the cytosol. 7,8-dihydro-7-hydroxy-8-S-glutathionyl-benzo[a]pyrene hydrolase (EC 2.5.1.18), encoded by rpr:RP490.
- (1S,2R)-Naphthalene epoxide + GSH <-> (1S)-Hydroxy-(2S)-glutathionyl-1,2-dihydronaphthalene in the cytosol. (1S)-Hydroxy-(2S)-Glutathionyl-1,2-Dihydronaphthalene Glutathione-Lyase (Epoxide-Forming) (EC 2.5.1.18), encoded by rpr:RP490.
- 2,2-Dichloroacetaldehyde + GSH <-> S-(2,2-Dichloro-1-hydroxy)ethyl glutathione in the cytosol. S-(2,2-Dichloro-1-Hydroxy)Ethyl-Glutathione 2,2-Dichloroacetaldehyde-Lyase (Glutathione-Forming) (EC 2.5.1.18), encoded by rpr:RP490.
- Benzo[a]pyrene-4,5-oxide + GSH <-> 4,5-Dihydro-4-hydroxy-5-S-glutathionyl-benzo[a]pyrene in the cytosol. 4,5-Dihydro-4-Hydroxy-5-S-Glutathionyl-Benzo[A]Pyrene Glutathione-Lyase (Epoxide-Forming) (EC 2.5.1.18), encoded by rpr:RP490.
- 2-Bromoacetaldehyde + GSH <-> HBr + S-(Formylmethyl)glutathione + H+ in the cytosol. 2-Bromoacetaldehyde:Glutathione S-(Formylmethyl)Transferase (EC 2.5.1.18), encoded by rpr:RP490.
- 1,2-Dibromoethane + GSH <-> Glutathione episulfonium ion + H+ + 2 HBr in the cytosol. 1,2-Dibromoethane:Glutathione Ethylenetransferase (EC 2.5.1.18), encoded by rpr:RP490.
- GSH + (1S,2R)-Naphthalene epoxide <-> (1R)-Glutathionyl-(2R)-hydroxy-1,2-dihydronaphthalene in the cytosol. (1R)-Glutathionyl-(2R)-Hydroxy-1,2-Dihydronaphthalene Glutathione-Lyase (Epoxide-Forming) (EC 2.5.1.18), encoded by rpr:RP490.
- Bromobenzene-3,4-oxide + GSH <-> 3,4-Dihydro-3-hydroxy-4-S-glutathionyl bromobenzene in the cytosol. 3,4-Dihydro-3-Hydroxy-4-S-Glutathionyl Bromobenzene Glutathione-Lyase (Epoxide-Forming) (EC 2.5.1.18), encoded by rpr:RP490.
- GSH + 1-Nitronaphthalene-5,6-oxide <-> 1-Nitro-5-glutathionyl-6-hydroxy-5,6-dihydronaphthalene in the cytosol. 1-Nitro-5-Glutathionyl-6-Hydroxy-5,6-Dihydronaphthalene Glutathione-Lyase (Epoxide-Forming) (EC 2.5.1.18), encoded by rpr:RP490.
- (1R,2S)-Naphthalene epoxide + GSH <-> (1R)-Hydroxy-(2R)-glutathionyl-1,2-dihydronaphthalene in the cytosol. (1R)-Hydroxy-(2R)-Glutathionyl-1,2-Dihydronaphthalene Glutathione-Lyase (Epoxide-Forming) (EC 2.5.1.18), encoded by rpr:RP490.
- GSH + 1-Nitronaphthalene-7,8-oxide <-> 1-Nitro-7-glutathionyl-8-hydroxy-7,8-dihydronaphthalene in the cytosol. 1-Nitro-7-Glutathionyl-8-Hydroxy-7,8-Dihydronaphthalene Glutathione-Lyase (Epoxide-Forming) (EC 2.5.1.18), encoded by rpr:RP490.